Cardiolipin Biosynthesis CL(i-13:0/i-22:0/i-15:0/i-21:0) (SMP0060356, PW061306)

Organism: Homo sapiens
Category: Disease

Summary
Cardiolipin (CL) is an important component of the inner mitochondrial membrane where it constitutes about 20% of the total lipid composition. It is essential for the optimal function of numerous enzymes that are involved in mitochondrial energy metabolism. (Wikipedia) Cardiolipin biosynthesis occurs mainly in the mitochondria, but there also exists an alternative synthesis route for CDP-diacylglycerol that takes place in the endoplasmic reticulum. This second route may supplement this pathway. All membrane-localized enzymes are coloured dark green in the image. First, dihydroxyacetone phosphate (or glycerone phosphate) from glycolysis is used by the cytosolic enzyme glycerol-3-phosphate dehydrogenase [NAD(+)] to synthesize sn-glycerol 3-phosphate. Second, the mitochondrial outer membrane enzyme glycerol-3-phosphate acyltransferase esterifies an acyl-group to the sn-1 position of sn-glycerol 3-phosphate to form 1-acyl-sn-glycerol 3-phosphate (lysophosphatidic acid or LPA). Third, the enzyme 1-acyl-sn-glycerol-3-phosphate acyltransferase converts LPA into phosphatidic acid (PA or 1,2-diacyl-sn-glycerol 3-phosphate) by esterifying an acyl-group to the sn-2 position of the glycerol backbone. PA is then transferred to the inner mitochondrial membrane to continue cardiolipin synthesis. Fourth, magnesium-dependent phosphatidate cytidylyltransferase catalyzes the conversion of PA into CDP-diacylglycerol. Fifth, CDP-diacylglycerol--glycerol-3-phosphate 3-phosphatidyltransferase synthesizes phosphatidylglycerophosphate (PGP). Sixth, phosphatidylglycerophosphatase and protein-tyrosine phosphatase dephosphorylates PGP to form phosphatidylglycerol (PG). Last, cardiolipin synthase catalyzes the synthesis of cardiolipin by transferring a phosphatidyl group from a second CDP-diacylglycerol to PG. It requires a divalent metal cation cofactor. Newly synthesized cardiolipins undergo remodeling, a process carried out by the enzyme tafazzin. A mutated tafazzin gene disrupts this post-synthetic remodeling and causes Barth syndrome (BTHS), an X-linked human disease (PMID: 16973164). BTHS patients seem to lack acyl specificity and consequently, many potential cardiolipin species can exist (PMID: 16226238).

Proteins
Phosphatidate cytidylyltransferase 2 (CDS2, O95674); Cardiolipin synthase (CRLS1, Q9UJA2); CDP-diacylglycerol--glycerol-3-phosphate 3-phosphatidyltransferase, mitochondrial (PGS1, Q32NB8); Glycerol-3-phosphate acyltransferase 1, mitochondrial (GPAM, Q9HCL2); Glycerol-3-phosphate dehydrogenase [NAD(+)], cytoplasmic (GPD1, P21695); Phosphatidylglycerophosphatase and protein-tyrosine phosphatase 1 (PTPMT1, Q8WUK0); 1-acyl-sn-glycerol-3-phosphate acyltransferase epsilon (AGPAT5, Q9NUQ2)

Metabolites
CDP-DG(i-13:0/i-22:0); CDP-DG(i-15:0/i-21:0); CL(i-13:0/i-22:0/i-15:0/i-21:0); Coenzyme A; Cytidine monophosphate; Cytidine triphosphate; Dihydroxyacetone phosphate; Glycerol 3-phosphate; Hydrogen Ion; Isodocosanoyl-CoA; Isotridecanoyl-CoA; LPA(i-13:0/0:0); NAD; NADH; PA(i-13:0/i-22:0); PG(i-13:0/i-22:0); PGP(i-13:0/i-22:0); Phosphate; Pyrophosphate; Water

Reactions and transport
1. NADH + Dihydroxyacetone phosphate + Hydrogen Ion => NAD + Glycerol 3-phosphate; catalyst: Glycerol-3-phosphate dehydrogenase [NAD(+)], cytoplasmic (GPD1)
2. Isotridecanoyl-CoA + Glycerol 3-phosphate => Coenzyme A + LPA(i-13:0/0:0); catalyst: Glycerol-3-phosphate acyltransferase 1, mitochondrial (GPAM)
3. LPA(i-13:0/0:0) + Isodocosanoyl-CoA => Coenzyme A + PA(i-13:0/i-22:0); catalyst: 1-acyl-sn-glycerol-3-phosphate acyltransferase epsilon (AGPAT5)
4. Cytidine triphosphate + PA(i-13:0/i-22:0) => CDP-DG(i-13:0/i-22:0) + Pyrophosphate; catalyst: Phosphatidate cytidylyltransferase 2 (CDS2); EC 2.7.7.41
5. CDP-DG(i-13:0/i-22:0) + Glycerol 3-phosphate => Cytidine monophosphate + PGP(i-13:0/i-22:0); catalyst: CDP-diacylglycerol--glycerol-3-phosphate 3-phosphatidyltransferase, mitochondrial (PGS1); EC 2.7.8.5
6. Water + PGP(i-13:0/i-22:0) => PG(i-13:0/i-22:0) + Phosphate; catalyst: Phosphatidylglycerophosphatase and protein-tyrosine phosphatase 1 (PTPMT1)
7. CDP-DG(i-15:0/i-21:0) + PG(i-13:0/i-22:0) => Cytidine monophosphate + CL(i-13:0/i-22:0/i-15:0/i-21:0); catalyst: Cardiolipin synthase (CRLS1)

Linked pathways
Glycolysis via Dihydroxyacetone phosphate

References
PMID 16678169, PMID 21173190, PMID 22409430, PMID 18238778, PMID 16460752, PMID 24549054, PMID 7772607, PMID 14702039, PMID 17974005